One subsystem of Path2Models BMID000000142430, a genome-scale metabolic model of Helicobacter pylori OK310: 2 reactions and 2 genes.
The model assigns no subsystems; reactions are grouped by the KEGG pathway of their KEGG reaction, so a group may be only a fragment of its pathway. Arrows are two-way because the pipeline did not curate directions.

- CoA + acetoacetyl-CoA(4-) <-> 2 acetyl-CoA(4-) in the intracellular. Acetyl-CoA:acetyl-CoA C-acetyltransferase (EC 2.3.1.16, 2.3.1.9), encoded by HPOK310_0680.
- (3E)-2-oxohex-3-enedioate <-> (3E)-2-oxohex-3-enedioate in the intracellular. R03966 (EC 5.3.2.-, 5.3.2.6), encoded by HPOK310_0874.

Genes: HPOK310_0680, HPOK310_0874

Subsystem: Benzoate degradation